Glycerophospholipid metabolism in Massilia sp. BSC265
Subsystem of 1549812.0 (lanl/friendlyNets), a genome-scale metabolic model of Massilia sp. BSC265. It holds 3 reactions and 2 genes.
The model file names no subsystems; reactions are grouped by the subsystem or pathway that their identifiers have in BiGG, VMH, KEGG or MetaCyc, so a group may be only a fragment of its pathway.

1. sn-Glycerol-3-phosphate:NADP+ 2-oxidoreductase, EC 1.1.1.94
   NADP + Glycerol-3-phosphate ⇌ NADPH + H+ + Glycerone-phosphate  (cytosol)
   Genes: KFI05076.1

2. sn-Glycerol-3-phosphate:NAD+ 2-oxidoreductase, EC 1.1.1.8, 1.1.1.94
   NAD + Glycerol-3-phosphate ⇌ NADH + H+ + Glycerone-phosphate  (cytosol)
   Genes: KFI05076.1

3. sn-Glycerol-3-phosphate:(acceptor) 2-oxidoreductase, EC 1.1.5.3, 1.1.99.5
   FAD + H+ + Glycerol-3-phosphate ⇌ Glycerone-phosphate + FADH2  (cytosol)
   Genes: KFI08148.1

Genes: KFI05076.1, KFI08148.1